De Novo Triacylglycerol Biosynthesis TG(18:0/18:4(6Z,9Z,12Z,15Z)/18:4(6Z,9Z,12Z,15Z)) (SMP0065926, PW066936)

Organism: Mus musculus
Category: Metabolic

Description:
A triglyceride (TG, triacylglycerol, TAG, or triacylglyceride) is an ester derived from glycerol and three fatty acids. Triglycerides are the main constituents of body fat in humans and other animals, as well as vegetable fat. They are also present in the blood to enable the bidirectional transference of adipose fat and blood glucose from the liver, and are a major component of human skin oils (Wikipedia). De novo biosynthesis of triglycerides is also known as the phosphatidic acid pathway, and it is mainly associated with the liver and adipose tissue. All membrane-localized enzymes are coloured dark green in the image. First, dihydroxyacetone phosphate (or glycerone phosphate) from glycolysis is used by the cytosolic enzyme glycerol-3-phosphate dehydrogenase [NAD(+)] to synthesize sn-glycerol 3-phosphate. Second, the mitochondrial outer membrane enzyme glycerol-3-phosphate acyltransferase esterifies an acyl-group to the sn-1 position of sn-glycerol 3-phosphate to form 1-acyl-sn-glycerol 3-phosphate (lysophosphatidic acid or LPA). The next three steps are localized to the endoplasmic reticulum membrane. The enzyme 1-acyl-sn-glycerol-3-phosphate acyltransferase converts LPA into phosphatidic acid (1,2-diacyl-sn-glycerol 3-phosphate) by esterifying an acyl-group to the sn-2 position of the glycerol backbone. Next, magnesium-dependent phosphatidate phosphatase catalyzes the conversion of phosphatidic acid into diacylglycerol. Last, the enzyme diacylglycerol O-acyltransferase synthesizes triacylglycerol from diacylglycerol and a fatty acyl-CoA.

Reactions and transport:
1. NADH + Dihydroxyacetone phosphate + Hydrogen Ion => NAD + Glycerol 3-phosphate; catalyst: Glycerol-3-phosphate dehydrogenase [NAD(+)], cytoplasmic (Gpd1)
2. Stearoyl-CoA + Glycerol 3-phosphate => Coenzyme A + LPA(18:0/0:0); catalyst: Glycerol-3-phosphate acyltransferase 1, mitochondrial (Gpam)
3. Transport: LPA(18:0/0:0) [Mitochondrial Outer Membrane] => LPA(18:0/0:0) [Endoplasmic Reticulum Membrane]
4. LPA(18:0/0:0) + Stearidonoyl-CoA => Coenzyme A + PA(18:0/18:4(6Z,9Z,12Z,15Z)); catalyst: 1-acyl-sn-glycerol-3-phosphate acyltransferase beta (Agpat2)
5. Water + PA(18:0/18:4(6Z,9Z,12Z,15Z)) => DG(18:0/18:4(6Z,9Z,12Z,15Z)/0:0) + Phosphate; catalyst: Phosphatidate phosphatase LPIN1 (Lpin1)
6. DG(18:0/18:4(6Z,9Z,12Z,15Z)/0:0) + Stearidonoyl-CoA => Coenzyme A + TG(18:0/18:4(6Z,9Z,12Z,15Z)/18:4(6Z,9Z,12Z,15Z)); catalyst: Diacylglycerol O-acyltransferase 1 (Dgat1)

Linked pathways:
Glycolysis via Dihydroxyacetone phosphate

Proteins:
Diacylglycerol O-acyltransferase 1 (Dgat1, Q9Z2A7); Glycerol-3-phosphate acyltransferase 1, mitochondrial (Gpam, Q61586); Phosphatidate phosphatase LPIN1 (Lpin1, Q91ZP3); 1-acyl-sn-glycerol-3-phosphate acyltransferase beta (Agpat2, Q8K3K7); Glycerol-3-phosphate dehydrogenase [NAD(+)], cytoplasmic (Gpd1, P13707)

Metabolites:
Coenzyme A; DG(18:0/18:4(6Z,9Z,12Z,15Z)/0:0); Dihydroxyacetone phosphate; Glycerol 3-phosphate; Hydrogen Ion; LPA(18:0/0:0); NAD; NADH; PA(18:0/18:4(6Z,9Z,12Z,15Z)); Phosphate; Stearidonoyl-CoA; Stearoyl-CoA; TG(18:0/18:4(6Z,9Z,12Z,15Z)/18:4(6Z,9Z,12Z,15Z)); Water